Organism: Bos taurus
Category: Metabolite Pathway / Metabolic
Propagated by homology from SMP0026905

Summary
A triglyceride (TG, triacylglycerol, TAG, or triacylglyceride) is an ester derived from glycerol and three fatty acids. Triglycerides are the main constituents of body fat in humans and other animals, as well as vegetable fat. They are also present in the blood to enable the bidirectional transference of adipose fat and blood glucose from the liver, and are a major component of human skin oils. (Wikipedia) De novo biosynthesis of triglycerides is also known as the phosphatidic acid pathway, and it is mainly associated with the liver and adipose tissue. All membrane-localized enzymes are coloured dark green in the image. First, dihydroxyacetone phosphate (or glycerone phosphate) from glycolysis is used by the cytosolic enzyme glycerol-3-phosphate dehydrogenase [NAD(+)] to synthesize sn-glycerol 3-phosphate. Second, the mitochondrial outer membrane enzyme glycerol-3-phosphate acyltransferase esterifies an acyl-group to the sn-1 position of sn-glycerol 3-phosphate to form 1-acyl-sn-glycerol 3-phosphate (lysophosphatidic acid or LPA). The next three steps are localized to the endoplasmic reticulum membrane. The enzyme 1-acyl-sn-glycerol-3-phosphate acyltransferase converts LPA into phosphatidic acid (1,2-diacyl-sn-glycerol 3-phosphate) by esterifying an acyl-group to the sn-2 position of the glycerol backbone. Next, magnesium-dependent phosphatidate phosphatase catalyzes the conversion of phosphatidic acid into diacylglycerol. Last, the enzyme diacylglycerol O-acyltransferase synthesizes triacylglycerol from diacylglycerol and a fatty acyl-CoA.

Reactions among these elements
1. Dihydroxyacetone phosphate + NADH => Glycerol 3-phosphate + NAD; catalyst: Glycerol-3-phosphate dehydrogenase [NAD(+)], cytoplasmic (GPD1)
2. Decanoyl-CoA + Glycerol 3-phosphate => Coenzyme A + LysoPA(10:0/0:0); catalyst: Glycerol-3-phosphate acyltransferase (GNPAT), glycerol-3-phosphate acyltransferase
3. LysoPA(10:0/0:0) + Lauroyl-CoA => Coenzyme A + PA(10:0/12:0); catalyst: 1-Acyl-sn-glycerol-3-phosphate acyltransferase (AGPAT1)
4. PA(10:0/12:0) + Water => DG(10:0/12:0/0:0) + Phosphate; catalyst: Phosphatidate phosphatase
5. DG(10:0/12:0/0:0) + Stearoyl-CoA => TG(10:0/12:0/18:0) + Coenzyme A; catalyst: Diacylglycerol O-acyltransferase

Proteins
Glycerol-3-phosphate dehydrogenase [NAD(+)], cytoplasmic (GPD1, Q5EA88)

Metabolites
Coenzyme A; Decanoyl-CoA; DG(10:0/12:0/0:0); Dihydroxyacetone phosphate; Glycerol 3-phosphate; Hydrogen Ion; Lauroyl-CoA; LysoPA(10:0/0:0); NAD; NADH; PA(10:0/12:0); Phosphate; Stearoyl-CoA; TG(10:0/12:0/18:0); Water

References
PMID 16305752, PMID 16276094, PMID 11860120, PMID 19393038, PMID 11827942, PMID 12077321

Pathway: De Novo Triacylglycerol Biosynthesis TG(10:0/12:0/18:0) (SMP0158710)